One subsystem of Model Exported from COBRA Toolbox (emilpaulitz/PCM), a genome-scale metabolic model of an organism or community that the file does not name: 4 reactions and 4 genes.

1. Tetrahydrodipicolinate synthase, EC 4.3.3.7
   Pyruvate + Aspartate 4-semialdehyde + 0.020126 prot_G00567 → H2O, water + H+, proton + (2S,4S)-4-Hydroxy-2,3,4,5-tetrahydrodipicolinate  (chloroplast)
   Genes: ATN13_2G44520

2. DAP aminotransferase, EC 2.6.1.83
   H2O, water + Glutamate + H+, proton + 2,3,4,5-Tetrahydrodipicolinate + 0.614898 prot_G01094 → alpha-Ketoglutarate, 2-Oxoglutarate + Diaminopimelate  (chloroplast)
   Genes: ATN13_4G40880

3. DAP decarboxylase, EC 4.1.1.20
   H+, proton + meso-Diaminopimelate + 0.795243 prot_G00843 → CO2, carbon dioxide + Lysine  (chloroplast)
   Genes: ATN13_3G23510

4. DAP decarboxylase, EC 4.1.1.20
   H+, proton + meso-Diaminopimelate + 0.803124 prot_G01559 → CO2, carbon dioxide + Lysine  (chloroplast)
   Genes: ATN13_5G20070

Genes: ATN13_4G40880, ATN13_3G23510, ATN13_5G20070, ATN13_2G44520

Subsystem: lysine synthesis